SRR22360839_bin.3 (ParkinsonLab/Chicken_microbiome): mevalonate pathway II (archaea)
Organism: an organism or community that the file does not name
3 reactions and 3 genes.

reaction | equation | compartment | EC | gene rule | PMID
rxn00178_c0: Acetyl-CoA:acetyl-CoA C-acetyltransferase | 2 Acetyl-CoA <=> CoA + Acetoacetyl-CoA | cytosol | 2.3.1.16, 2.3.1.9 | k141_100792_1426_257 | -
rxn00874_c0: butanoyl-CoA:acetyl-CoA C-butanoyltransferase | Acetyl-CoA + Butyryl-CoA <=> CoA + 3-Oxohexanoyl-CoA | cytosol | 2.3.1.9, 2.3.1.16 | k141_100792_1423_263 | -
rxn01501_c0: (R)-Mevalonate:NADP+ oxidoreductase (CoA acylating) | 2 H+ + 2 NADPH + HMG-CoA => CoA + 2 NADP + Mevalonic acid | cytosol | 1.1.1.34 | k141_100792_1423_227 | -

Genes: k141_100792_1426_257, k141_100792_1423_263, k141_100792_1423_227